Lactobacillus fermentum strain LfQi6 (Tjmoutinho/Lactobacillus): Valine, leucine and isoleucine degradation
Organism: Limosilactobacillus fermentum
6 reactions and 5 genes.
The model file names no subsystems; reactions are grouped by the subsystem or pathway that their identifiers have in BiGG, VMH, KEGG or MetaCyc, so a group may be only a fragment of its pathway.

1. (2S,3S)-3-hydroxy-2-methylbutanoyl-CoA:NAD+ oxidoreductase (rxn02933_c), EC 1.1.1.178, 1.1.1.35
   NAD + 2-methyl-3-hydroxy-butyryl-CoA <=> NADH + H+ + 2-Methylacetoacetyl-CoA  (cytosol)
   Genes: 1613__SBML_DOT SBML_DOT__peg_._1829 or 1613__SBML_DOT SBML_DOT__peg_._1829

2. acetyl-CoA:propanoyl-CoA 2-C-acetyltransferase (rxn00676_c), EC 2.3.1.16, 2.3.1.9
   Acetyl-CoA + Propionyl-CoA <=> CoA + 2-Methylacetoacetyl-CoA  (cytosol)
   Genes: 1613__SBML_DOT SBML_DOT__peg_._1839

3. L-Isoleucine:2-oxoglutarate aminotransferase (rxn01575_c), EC 2.6.1.42
   2-Oxoglutarate + L-Isoleucine <=> L-Glutamate + 3MOP  (cytosol)
   Genes: 1613__SBML_DOT SBML_DOT__peg_._1087 or 1613__SBML_DOT SBML_DOT__peg_._1444

4. L-Valine:2-oxoglutarate aminotransferase (rxn00903_c), EC 2.6.1.42, 2.6.1.6
   2-Oxoglutarate + L-Valine <=> L-Glutamate + 3-Methyl-2-oxobutanoate  (cytosol)
   Genes: 1613__SBML_DOT SBML_DOT__peg_._1087 or 1613__SBML_DOT SBML_DOT__peg_._1444

5. L-Leucine:2-oxoglutarate aminotransferase (rxn00806_c), EC 2.6.1.42, 2.6.1.6, 2.6.1.67
   2-Oxoglutarate + L-Leucine <=> L-Glutamate + 4MOP  (cytosol)
   Genes: 1613__SBML_DOT SBML_DOT__peg_._1087 or 1613__SBML_DOT SBML_DOT__peg_._1444

6. (2S,3S)-3-Hydroxy-2-methylbutanoyl-CoA hydro-liase (rxn02934_c), EC 4.2.1.17
   2-methyl-3-hydroxy-butyryl-CoA => H2O + Tiglyl-CoA  (cytosol)

Genes: 1613__SBML_DOT, SBML_DOT__peg_._1829, SBML_DOT__peg_._1087, SBML_DOT__peg_._1444, SBML_DOT__peg_._1839